Organism: Pseudomonas aeruginosa
Category: Metabolite Pathway / Metabolic
Propagated by homology from SMP0001080

## Summary
Phospholipids are membrane components in E. coli. The major phospholipids of E. coli are phosphatidylethanolamine, phosphatidylglycerol, and cardiolipin. All phospholipids contain sn-glycerol-3-phosphate esterified with fatty acids at the sn-1 and sn-2 positions. The reaction starts from a glycerone phosphate (dihydroxyacetone phosphate) produced in glycolysis. The glycerone phosphate is transformed into an sn-glycerol 3-phosphate (glycerol 3 phosphate) by NADPH-driven glycerol-3-phosphate dehydrogenase. sn-Glycerol 3-phosphate is transformed to a 1-acyl-sn-glycerol 3-phosphate (lysophosphatidic acid). This can be achieved by an sn-glycerol-3-phosphate acyltransferase that interacts either with a long-chain acyl-CoA or with an acyl-[acp]. The 1-acyl-sn-glycerol 3-phosphate is transformed into a 1,2-diacyl-sn-glycerol 3-phosphate (phosphatidic acid) through a 1-acylglycerol-3-phosphate O-acyltransferase. This compound is then converted into a CPD-diacylglycerol through a CTP phosphatidate cytididyltransferase. CPD-diacylglycerol can be transformed either into an L-1-phosphatidylserine or an L-1-phosphatidylglycerol-phosphate through a phosphatidylserine synthase or a phosphatidylglycerophosphate synthase, respectively. The L-1-phosphatidylserine transforms into L-1-phosphatidylethanolamine through a phosphatidylserine decarboxylase. On the other hand, L-1-phosphatidylglycerol-phosphate gets transformed into an L-1-phosphatidyl-glycerol through a phosphatidylglycerophosphatase. These 2 products combine to produce a cardiolipin and an ethanolamine. The L-1 phosphatidyl-glycerol can also interact with cardiolipin synthase resulting in a glycerol and a cardiolipin.

## Reactions among these elements
1. PG(15:0cycw5/18:1(9Z)) + PG(15:0cycw5/15:0cycw5) => Glycerol + CL(15:0cycw5/15:0cycw5/15:0cycw5/18:1(9Z)); enzyme: cardiolipin synthase

## Proteins
Phosphatidate cytidylyltransferase (cdsA, Q59640); Glycerol-3-phosphate dehydrogenase [NAD(P)+]; Cardiolipin synthase B; Phosphatidylserine decarboxylase proenzyme; CDP-diacylglycerol--glycerol-3-phosphate 3-phosphatidyltransferase; Phosphatidylglycerophosphatase A; Cardiolipin synthase; Pyruvate dehydrogenase

## Genes in the diagram
gpsA, ALP65_02907, PA14_00060, CSB93_2640, ybhO, psd, pgsA, GUL26_00060, CSB93_2202, GNQ20_27445, clsB, cls

## Metabolites
9,10-Methylenetetradecanoyl-CoA; acyl-[acp] ; a holo-[acyl-carrier protein]; Carbon dioxide; CDP-DG(15:0cycw5/15:0cycw5); CDP-DG(15:0cycw5/18:1(9Z)); CL(15:0cycw5/15:0cycw5/15:0cycw5/18:1(9Z)); Coenzyme A; Cytidine monophosphate; Cytidine triphosphate; Dihydroxyacetone phosphate; Ethanolamine; Glycerol; Glycerol 3-phosphate; Hydrogen Ion; L-Serine; LysoPA(15:0cycw5/0:0); NADP; NADPH; PA(15:0cycw5/15:0cycw5); PE(15:0cycw5/15:0cycw5); PG(15:0cycw5/15:0cycw5); PG(15:0cycw5/18:1(9Z)); PGP(15:0cycw5/18:1(9Z)); Phosphate; Protein; PS(15:0cycw5/15:0cycw5); Pyrophosphate; Water

Pathway: Phospholipid Biosynthesis CL(15:0cycw5/15:0cycw5/15:0cycw5/18:1(9Z)) (SMP0642897)